Path2Models BMID000000142029: Nicotinate and nicotinamide metabolism
Organism: Shewanella baltica (strain OS678)
23 reactions and 26 genes.
The model assigns no subsystems; reactions are grouped by the KEGG pathway of their KEGG reaction, so a group may be only a fragment of its pathway. Arrows are two-way because the pipeline did not curate directions.

reaction | equation | compartment | EC | gene rule | PMID
L-aspartate:oxygen oxidoreductase | H(+) + hydrogen peroxide + Iminoaspartate <=> dioxygen + L-aspartate(1-) | intracellular | 1.4.3.16 | nadB or MetaCyc_GJDB_1336_MONOMER | -
L-aspartate:NADP+ oxidoreductase (deaminating) | H(+) + H(+) + Iminoaspartate + NADPH <=> L-aspartate(1-) + NADP(+) | intracellular | 1.4.1.21 | nadB | -
L-aspartate:NAD+ oxidoreductase (deaminating) | H(+) + H(+) + NADH(2-) + Iminoaspartate <=> L-aspartate(1-) + NAD(+) | intracellular | 1.4.1.21 | nadB | -
deamido-NAD+:ammonia ligase (AMP-forming) | H(+) + diphosphate(3-) + AMP + NAD(+) <=> NH4(+) + ATP + deamido-NAD(2-) | intracellular | 6.3.1.5, 6.3.5.1 | nadE or MetaCyc_GJDB_2723_MONOMER | -
ATP:nicotinamide-nucleotide adenylyltransferase | H(+) + nicotinate beta-D-ribonucleotide + ATP <=> diphosphate(3-) + deamido-NAD(2-) | intracellular | 2.7.7.1, 2.7.7.18 | nadD or MetaCyc_GJDB_3580_MONOMER | -
Deamido-NAD+:L-glutamine amido-ligase (AMP-forming) | H2O + ATP + deamido-NAD(2-) + L-glutamine zwitterion <=> H(+) + diphosphate(3-) + AMP + NAD(+) + L-glutamate | intracellular | 6.3.1.5, 6.3.5.1 | nadE | -
ATP:nicotinamide-nucleotide adenylyltransferase | H(+) + ATP + beta-nicotinamide D-ribonucleotide <=> diphosphate(3-) + NAD(+) | intracellular | 2.7.7.1, 2.7.7.18 | nadD | -
ATP:NAD+ 2'-phosphotransferase | H(+) + NADP(+) + ADP <=> ATP + NAD(+) | intracellular | 2.7.1.23 | nadK or pntB or SBAL678_RS28230 or MetaCyc_GJDB_1448_MONOMER or MetaCyc_GJDB_2933_MONOMER | -
NADPH:NAD+ oxidoreductase | NADPH + NAD(+) <=> NADH(2-) + NADP(+) | intracellular | 1.6.1.1, 1.6.1.2 | pntB or SBAL678_RS28230 or nadK or MetaCyc_GJDB_1006_MONOMER or MetaCyc_GJDB_1005_MONOMER | -
6-hydroxy-3-succinoylpyridine hydrolase | 2 H(+) + 2 NADH(2-) + dioxygen + 4-(6-hydroxypyridin-3-yl)-4-oxobutanoate <=> 4-oxobutanoate + H2O + 2 NAD(+) + pyridine-2,5-diol | intracellular | 1.14.13.163, 3.7.1.- | - | -
2,5-dihydroxypyridine:oxygen 5,6-oxidoreductase | H(+) + N-formylmaleamate <=> dioxygen + pyridine-2,5-diol | intracellular | 1.13.11.9 | - | -
NADP+ 2'-phosphohydrolase | H2O + NADP(+) <=> NAD(+) + phosphate | intracellular | 3.1.3.- | - | -
NAD+ phosphohydrolase | H2O + NAD(+) <=> 2 H(+) + AMP + beta-nicotinamide D-ribonucleotide | intracellular | 3.6.1.22, 3.6.1.9, 6.5.1.2 | MetaCyc_GJDB_3253_MONOMER | -
Nicotinamide ribonucleotide phosphohydrolase | H2O + beta-nicotinamide D-ribonucleotide <=> beta-nicotinamide D-riboside + phosphate | intracellular | 3.1.3.5 | yfbR or ushA or SBAL678_RS39270 or surE or MetaCyc_GJDB_2780_MONOMER or MetaCyc_GJDB_3253_MONOMER or MetaCyc_GJDB_2243_MONOMER | -
N-Ribosylnicotinamide:orthophosphate ribosyltransferase | H(+) + nicotinamide + alpha-D-ribose 1-phosphate(2-) <=> beta-nicotinamide D-riboside + phosphate | intracellular | 2.4.2.1 | deoD or deoD | -
Nicotinate-nucleotide:pyrophosphate phosphoribosyltransferase (carboxylating) | 2 H(+) + 5-phosphoribosyl diphosphate + quinolinate(2-) <=> diphosphate(3-) + CO(2) + nicotinate beta-D-ribonucleotide | intracellular | 2.4.2.19 | nadC or MetaCyc_GJDB_4216_MONOMER | -
Nicotinate D-ribonucleotide phosphohydrolase | nicotinate beta-D-ribonucleotide + H2O <=> beta-D-ribosylnicotinate + phosphate | intracellular | 3.1.3.5 | yfbR or ushA or SBAL678_RS39270 or surE | -
Nicotinate D-ribonucleoside:orthophosphate ribosyltransferase | H(+) + nicotinate + alpha-D-ribose 1-phosphate(2-) <=> beta-D-ribosylnicotinate + phosphate | intracellular | 2.4.2.1 | deoD or deoD | -
maleamate amidohydrolase | H2O + maleamate <=> maleate(2-) + NH4(+) | intracellular | 3.5.1.107 | - | -
Maleate cis-trans-isomerase | fumarate(2-) <=> maleate(2-) | intracellular | 5.2.1.1 | - | -
Nicotinamide amidohydrolase | H2O + nicotinamide <=> NH4(+) + nicotinate | intracellular | 3.5.1.19 | MetaCyc_GJDB_3396_MONOMER | -
glycerone phosphate:iminosuccinate alkyltransferase (cyclizing) | Iminoaspartate + glycerone phosphate <=> 2 H2O + quinolinate(2-) + phosphate | intracellular | 2.5.1.72 | nadA or MetaCyc_GJDB_2261_MONOMER | -
N-formylmaleamic acid amidohydrolase | H2O + N-formylmaleamate <=> H(+) + formate + maleamate | intracellular | 3.5.1.106 | - | -